One subsystem of Arabidopsis_lyrata_SEED_model (dengxiao01/model_contorl), a genome-scale metabolic model of Arabidopsis lyrata: 18 reactions and 39 genes.
The model file names no subsystems; reactions are grouped by the subsystem or pathway that their identifiers have in BiGG, VMH, KEGG or MetaCyc, so a group may be only a fragment of its pathway.

1. Chorismate pyruvatemutase, EC 5.4.99.5
   Chorismate => Prephenate  (cytosol_0)
   Genes: 926231 or 893001 or 484689

2. Phosphoenolpyruvate D erythrose 4 phosphate C 1 carboxyvinyltransferase phosphate hydrolysing 2 carboxy 2 oxoethyl forming d0, EC 2.5.1.54, 4.1.2.15
   H2O + Phosphoenolpyruvate + D-Erythrose4-phosphate => Phosphate + DAHP  (stroma_0)
   Genes: 944003 or 472481 or 491335

3. 2 Dehydro 3 deoxy D arabino heptonate 7 phosphate phosphate lyase cyclyzing d0, EC 4.2.3.4
   DAHP => Phosphate + 5-Dehydroquinate  (stroma_0)
   Genes: 358942

4. 3-Dehydroquinate hydro-lyase, EC 4.2.1.10
   5-Dehydroquinate => H2O + 3-Dehydroshikimate  (stroma_0)
   Genes: 477938

5. Shikimate NADP plus 3 oxidoreductase d0, EC 1.1.1.25, 1.1.1.282
   NADP + Shikimate <=> NADPH + H+ + 3-Dehydroshikimate  (stroma_0)
   Genes: 477938

6. ATP:shikimate 3-phosphotransferase, EC 2.7.1.71
   ATP + Shikimate => ADP + H+ + 3-phosphoshikimate  (stroma_0)
   Genes: 490732 or 320039

7. Phosphoenolpyruvate 3 phosphoshikimate 5 O 1 carboxyvinyl transferase d0, EC 2.5.1.19
   Phosphoenolpyruvate + 3-phosphoshikimate <=> Phosphate + 5-O--1-Carboxyvinyl-3-phosphoshikimate  (stroma_0)
   Genes: 474025 or 483663

8. 5 O 1 Carboxyvinyl 3 phosphoshikimate phosphate lyase chorismate forming d0, EC 4.2.3.5
   5-O--1-Carboxyvinyl-3-phosphoshikimate => Phosphate + Chorismate  (stroma_0)
   Genes: 923232

9. Chorismate pyruvatemutase, EC 5.4.99.5
   Chorismate => Prephenate  (stroma_0)
   Genes: 926231 or 893001 or 484689

10. glutamate prephenate aminotransferase d0, EC 2.6.1.79
   L-Glutamate + Prephenate <=> 2-Oxoglutarate + Pretyrosine  (stroma_0)
   Genes: 320067

11. L-Arogenate hydro-lyase (decarboxylating), EC 4.2.1.51, 4.2.1.91
   H+ + Pretyrosine => H2O + CO2 + L-Phenylalanine  (stroma_0)
   Genes: (903661 or 941770 or 484876 or 920007 or 481721) or (903661 or 920007)

12. arogenic dehydrogenase ambiguous d0, EC 1.3.1.78, 1.3.1.79
   NADP + Pretyrosine => NADPH + CO2 + L-Tyrosine  (stroma_0)
   Genes: 920474 or 493579

13. anthranilate synthetase d0, EC 4.1.3.27
   L-Glutamine + Chorismate => Pyruvate + L-Glutamate + H+ + Anthranilate  (stroma_0)
   Genes: (900162 or 887377 or 484722 or 484144 or 472860) or (348673 or 481885 or 487374)

14. N 5 Phospho D ribosylanthranilate pyrophosphate phosphoribosyl transferase d0, EC 2.4.2.18
   Anthranilate + PRPP => PPi + H+ + N-5-phosphoribosyl-anthranilate  (stroma_0)
   Genes: 941313 or 906128

15. PRA isomerase d0, EC 5.3.1.24
   N-5-phosphoribosyl-anthranilate <=> 1-(2-carboxyphenylamino)-1-deoxyribulose 5-phosphate  (stroma_0)
   Genes: 487359

16. 1 2 Carboxyphenylamino 1 deoxy D ribulose 5 phosphate carboxy lyasecyclizing d0, EC 4.1.1.48
   H+ + 1-(2-carboxyphenylamino)-1-deoxyribulose 5-phosphate => H2O + CO2 + Indoleglycerol phosphate  (stroma_0)
   Genes: 480086 or 357025 or 494873

17. tryptophan synthase alpha d0, EC 4.1.2.8, 4.2.1.20
   Indoleglycerol phosphate <=> Glyceraldehyde3-phosphate + indol  (stroma_0)
   Genes: 485868

18. L serine hydro lyase adding indole L tryptophan forming d0, EC 4.2.1.122, 4.2.1.20
   L-Serine + indol <=> H2O + L-Tryptophan  (stroma_0)
   Genes: 492090 or 471294 or 495562

Genes: 941313, 906128, 923232, 926231, 893001, 484689, 944003, 472481, 491335, 490732, 320039, 477938, 358942, 474025, 483663, 480086, 357025, 494873, 903661, 941770, 484876, 920007, 481721, 920474, 493579, 492090, 471294, 495562, 900162, 887377, 484722, 484144, 472860, 348673, 481885, 487374, 487359, 320067, 485868

Subsystem: Phenylalanine, tyrosine and tryptophan biosynthesis